One subsystem of humanGEM (SysBioChalmers/EnzymeConstrained_humanModels), a genome-scale metabolic model of Homo sapiens: 37 reactions and 50 genes.

1. HMR_0712, EC 1.1.1.42
   isocitrate + NADP+ -> AKG + CO2 + NADPH  (peroxisome)
   Genes: IDH1 or IDH2
   Evidence: PMID 15173171, 10521434

2. HMR_3992, EC 1.6.2.2
   2 ferricytochrome B5 + H+ + NADH <-> 2 ferrocytochrome B5 + NAD+  (cytosol)
   Genes: CYB5R4 or CYB5R3 or CYB5R1 or CYB5R2 or CYB5R5
   Evidence: PMID 2500149, 6841358, 7294831, 8143727

3. HMR_4228, EC 1.13.11.6
   3-hydroxyanthranilate + O2 -> 2-amino-3-carboxymuconate semialdehyde + H+  (cytosol)
   Genes: HAAO
   Evidence: PMID 12007609

4. HMR_4263, EC 3.6.1.22
   H2O + NAD+ -> AMP + 2 H+ + nicotinamide D-ribonucleotide  (cytosol)
   Genes: NUDT12

5. HMR_4259, EC 3.5.1.42
   H2O + nicotinamide D-ribonucleotide -> H+ + NH3 + nicotinate ribonucleotide  (cytosol)
   Evidence: PMID 7021549

6. HMR_4252, EC 3.1.3.5
   H2O + nicotinate ribonucleotide -> nicotinate D-ribonucleoside + Pi  (cytosol)
   Genes: ACP3 or NT5C2 or NT5C1A or NT5C3A or NT5C or NT5E or NT5C3B or RBAK or NT5C1B or NT5M or NT5C1B-RDH14
   Evidence: PMID 11690631, 17405878, 6284244, 7999131

7. HMR_4253
   ATP + nicotinate D-ribonucleoside -> ADP + H+ + nicotinate ribonucleotide  (cytosol)
   Genes: NMRK2 or NMRK1

8. HMR_4254, EC 2.4.2.11
   H+ + nicotinate + PRPP <-> nicotinate ribonucleotide + PPi  (cytosol)
   Genes: NAPRT or ENSG00000278488
   Evidence: PMID 17604275

9. HMR_4257, EC 2.7.7.1, 2.7.7.18
   ATP + H+ + nicotinate ribonucleotide <-> deamido-NAD + PPi  (cytosol)
   Genes: NMNAT2 or NMNAT3 or NMNAT1

10. HMR_4255, EC 3.6.1.22, 3.6.1.9
   deamido-NAD + H2O -> AMP + 2 H+ + nicotinate ribonucleotide  (cytosol)
   Genes: NUDT12 or ENPP3 or ENPP1
   Evidence: PMID 11579996, 11946484

11. HMR_4260, EC 6.3.5.1
   ATP + deamido-NAD + glutamine + H2O -> AMP + glutamate + H+ + NAD+ + PPi  (cytosol)
   Genes: NADSYN1
   Evidence: PMID 11947665, 12547821, 2107886

12. HMR_4261, EC 6.3.5.1
   ATP + deamido-NAD + NH3 -> AMP + NAD+ + PPi  (cytosol)
   Genes: NADSYN1

13. HMR_4662, EC 2.4.2.1
   nicotinate D-ribonucleoside + Pi -> H+ + nicotinate + ribose-1-phosphate  (cytosol)
   Genes: PNP
   Evidence: PMID 2301, 37803

14. HMR_8791, EC 2.4.2.1
   H+ + nicotinamide + ribose-1-phosphate <-> nicotinamide ribonucleoside + Pi  (cytosol)
   Genes: PNP

15. HMR_4265, EC 2.7.1.22
   ATP + nicotinamide ribonucleoside -> ADP + H+ + nicotinamide D-ribonucleotide  (cytosol)
   Genes: NMRK2 or NMRK1

16. HMR_4262, EC 2.4.2.12
   nicotinamide D-ribonucleotide + PPi <-> H+ + nicotinamide + PRPP  (cytosol)
   Genes: NAMPT
   Evidence: PMID 12555668, 1443581, 14612543, 4344987, 6176238

17. HMR_7676, EC 2.1.1.1
   nicotinamide + SAM -> 1-methylnicotinamide + SAH  (cytosol)
   Genes: NNMT

18. HMR_7677, EC 1.2.3.1
   1-methylnicotinamide + H2O + O2 -> H+ + H2O2 + N1-methyl-4-pyridone-5-carboxamide  (cytosol)
   Genes: AOX1

19. HMR_7678, EC 1.2.3.1
   1-methylnicotinamide + H2O + O2 -> H+ + H2O2 + N1-methyl-2-pyridone-5-carboxamide  (cytosol)
   Genes: AOX1

20. HMR_4251, EC 2.4.2.19
   2 H+ + PRPP + quinolinate -> CO2 + nicotinate ribonucleotide + PPi  (cytosol)
   Genes: QPRT
   Evidence: PMID 17868694

21. HMR_4264, EC 3.1.3.5
   H2O + nicotinamide D-ribonucleotide -> nicotinamide ribonucleoside + Pi  (cytosol)
   Genes: ACP3 or NT5C2 or NT5C1A or NT5C3A or NT5C or NT5E or NT5C3B or NT5C1B or NT5M or NT5C1B-RDH14

22. Nicotinamide-Nucleotide Adenylyltransferase, EC 2.7.4.6
   ATP + H+ + nicotinamide D-ribonucleotide -> NAD+ + PPi  (cytosol)
   Genes: NMNAT2 or NMNAT3

23. HMR_4267, EC 2.7.7.1
   ATP + H+ + nicotinamide D-ribonucleotide -> NAD+ + PPi  (mitochondria)
   Genes: NMNAT2 or NMNAT3 or NMNAT1

24. HMR_4268, EC 2.7.1.23
   ATP + NAD+ -> ADP + H+ + NADP+  (mitochondria)
   Genes: NADK or NADK2
   Evidence: PMID 11594753

25. HMR_4269, EC 2.7.1.23
   ATP + NAD+ -> ADP + H+ + NADP+  (cytosol)
   Genes: NADK or NADK2
   Evidence: PMID 11594753

26. HMR_4270, EC 3.1.3.2
   H2O + NADP+ -> NAD+ + Pi  (cytosol)
   Genes: ACP3 or ACP5 or ACP4 or ACP1 or PXYLP1 or ACP6 or ACP7

27. HMR_4276, EC 2.7.7.1
   ATP + H+ + nicotinate ribonucleotide <-> deamido-NAD + PPi  (nucleus)
   Genes: NMNAT1

28. HMR_4278, EC 6.3.5.1
   ATP + deamido-NAD + NH3 -> AMP + NAD+ + PPi  (nucleus)
   Genes: NADSYN1

29. HMR_4279, EC 2.7.1.23
   ATP + NAD+ -> ADP + H+ + NADP+  (nucleus)
   Genes: NADK or NADK2
   Evidence: PMID 11594753

30. HMR_7142, EC 3.2.2.5
   H2O + NAD+ -> ADP-ribose + H+ + nicotinamide  (extracellular)
   Genes: CD38 or BST1

31. HMR_7143, EC 3.2.2.5
   H2O + NAD+ -> ADP-ribose + H+ + nicotinamide  (cytosol)
   Genes: CD38 or BST1

32. HMR_7623, EC 2.4.2.31
   [protein]-L-arginine + NAD+ -> [protein]-omega-N-(ADP-D-ribosyl)-L-arginine + H+ + nicotinamide  (cytosol)
   Genes: SIRT6 or ART4 or ART1 or ART3 or ART5

33. HMR_7625, EC 2.4.2.31
   [protein]-L-arginine + H2O + NAD+ -> N(omega)-(ADP-D-ribosyl)-L-arginine + nicotinamide  (cytosol)
   Genes: SIRT6 or ART4 or ART1 or ART3 or ART5

34. HMR_7627, EC 3.2.2.5
   H2O + NADP+ -> ADP-ribose-2-phosphate + H+ + nicotinamide  (cytosol)
   Genes: CD38 or BST1

35. HMR_8788, EC 3.2.2.5
   H2O + NADP+ -> ADP-ribose-2-phosphate + H+ + nicotinamide  (extracellular)
   Genes: CD38 or BST1

36. HMR_8790, EC 2.7.7.1
   ATP + H+ + nicotinamide D-ribonucleotide -> NAD+ + PPi  (nucleus)
   Genes: NMNAT1

37. Nicotinate-Nucleotide Adenylyltransferase, Mitochondrial, EC 2.7.7.18
   ATP + H+ + nicotinate ribonucleotide -> PPi + deamido-NAD  (mitochondria)
   Genes: NMNAT3
   Evidence: PMID 12574164

Subsystem: Nicotinate and nicotinamide metabolism